Pathway: Galactose metabolism - Salmonella enterica subsp. enterica serovar Typhimurium ST4/74
KEGG pathway seb00052
Organism: Salmonella enterica subsp. enterica serovar Typhimurium ST4/74 (Prokaryotes > Bacteria > Enterobacteria > Salmonella)
The steps and any description are KEGG's general ones. This genome's genes are matched to them by orthology.
Class: Metabolism > Carbohydrate metabolism

[Galactose degradation, Leloir pathway, galactose => alpha-D-glucose-1P (module M00632, complete in this genome)]
1) D-Galactose <=> alpha-D-Galactose (R10619, EC 5.1.3.3). Catalysed by aldose 1-epimerase: galM (STM474_0798).
2) alpha-D-Galactose => alpha-D-Galactose 1-phosphate. ATP + alpha-D-Galactose <=> ADP + alpha-D-Galactose 1-phosphate (R01092, EC 2.7.1.6). Catalysed by galactokinase: galK (STM474_0799).
3) alpha-D-Galactose 1-phosphate + UDP-glucose <=> UDP-alpha-D-galactose + D-Glucose 1-phosphate. UDP-glucose + alpha-D-Galactose 1-phosphate <=> D-Glucose 1-phosphate + UDP-alpha-D-galactose (R00955, EC 2.7.7.12). Catalysed by UDPglucose--hexose-1-phosphate uridylyltransferase: galT (STM474_0800).
4) UDP-alpha-D-galactose <=> UDP-glucose. UDP-glucose <=> UDP-alpha-D-galactose (R00291, EC 5.1.3.2). Catalysed by UDP-glucose 4-epimerase: galE (STM474_0801).

[Galactonate degradation, De Ley-Doudoroff pathway, galactonate => glycerate-3P (module M00552, complete in this genome)]
1) D-Galactonate => 2-Dehydro-3-deoxy-D-galactonate. D-Galactonate <=> 2-Dehydro-3-deoxy-D-galactonate + H2O (R03033, EC 4.2.1.6). Catalysed by galactonate dehydratase: dgoA (STM474_4005).
2) 2-Dehydro-3-deoxy-D-galactonate => 2-Dehydro-3-deoxy-6-phospho-D-galactonate. ATP + 2-Dehydro-3-deoxy-D-galactonate <=> ADP + 2-Dehydro-3-deoxy-6-phospho-D-galactonate (R03387, EC 2.7.1.58). Catalysed by 2-dehydro-3-deoxygalactonokinase: dgoK (STM474_4007).
3) 2-Dehydro-3-deoxy-6-phospho-D-galactonate => D-Glyceraldehyde 3-phosphate. 2-Dehydro-3-deoxy-6-phospho-D-galactonate <=> Pyruvate + D-Glyceraldehyde 3-phosphate (R01064, EC 4.1.2.21). Catalysed by 2-dehydro-3-deoxyphosphogalactonate aldolase: dgoA (STM474_4006).
4) D-Glyceraldehyde 3-phosphate => 3-Phospho-D-glyceroyl phosphate. D-Glyceraldehyde 3-phosphate + Orthophosphate + NAD+ <=> 3-Phospho-D-glyceroyl phosphate + NADH + H+ (R01061, EC 1.2.1.12). Catalysed by glyceraldehyde 3-phosphate dehydrogenase (phosphorylating): gapA (STM474_1294).
5) 3-Phospho-D-glyceroyl phosphate => 3-Phospho-D-glycerate. ATP + 3-Phospho-D-glycerate <=> ADP + 3-Phospho-D-glyceroyl phosphate (R01512, EC 2.7.2.3). Catalysed by phosphoglycerate kinase: pgk (STM474_3216).

[Further reactions]
  D-Tagatose <=> D-Tagatose 6-phosphate. ATP + D-Tagatose <=> ADP + D-Tagatose 6-phosphate (R02927, EC 2.7.1.101). Catalysed by tagatose kinase: STM474_3408.
  D-Tagatose 6-phosphate <=> D-Tagatose 1,6-bisphosphate. D-Tagatose 6-phosphate + ATP <=> D-Tagatose 1,6-bisphosphate + ADP (R03236, EC 2.7.1.11). Catalysed by 6-phosphofructokinase 1: pfkA (STM474_4244); 6-phosphofructokinase 2: pfkB (STM474_1331).
  D-Tagatose 1,6-bisphosphate <=> Glycerone phosphate + D-Glyceraldehyde 3-phosphate (R01069, EC 4.1.2.40). Catalysed by tagatose 1,6-diphosphate aldolase GatY/KbaY: gatY (STM474_3410); D-tagatose-1,6-bisphosphate aldolase subunit GatZ/KbaZ: STM474_3414.
  D-Tagatose 6-phosphate <=> D-Tagatose 1,6-bisphosphate. CTP + D-Tagatose 6-phosphate <=> CDP + D-Tagatose 1,6-bisphosphate (R03237, EC 2.7.1.11). Catalysed by 6-phosphofructokinase 1: pfkA; 6-phosphofructokinase 2: pfkB.
  D-Tagatose 6-phosphate <=> D-Tagatose 1,6-bisphosphate. UTP + D-Tagatose 6-phosphate <=> UDP + D-Tagatose 1,6-bisphosphate (R03238, EC 2.7.1.11). Catalysed by 6-phosphofructokinase 1: pfkA; 6-phosphofructokinase 2: pfkB.
  D-Tagatose 6-phosphate <=> D-Tagatose 1,6-bisphosphate. ITP + D-Tagatose 6-phosphate <=> IDP + D-Tagatose 1,6-bisphosphate (R03239, EC 2.7.1.11). Catalysed by 6-phosphofructokinase 1: pfkA; 6-phosphofructokinase 2: pfkB.
  Galactitol => Galactitol 1-phosphate. Galactitol + Protein N(pi)-phospho-L-histidine <=> Galactitol 1-phosphate + Protein histidine (R05570, EC 2.7.1.200). Catalysed by galactitol PTS system EIIA component: STM474_1628, STM474_3415, STM474_3958; galactitol PTS system EIIB component: STM474_1625, STM474_3416, STM474_3957; galactitol PTS system EIIC component: STM474_1626, STM474_3417, STM474_3956.
  Galactitol 1-phosphate => D-Tagatose 6-phosphate. Galactitol 1-phosphate + NAD+ <=> D-Tagatose 6-phosphate + NADH + H+ (R05571, EC 1.1.1.251). Catalysed by galactitol-1-phosphate 5-dehydrogenase: STM474_3418.
  D-Galactose <=> D-Tagatose (R13545, EC 5.3.1.4). Catalysed by L-arabinose isomerase: araA (STM474_0105).
  alpha-D-Glucose <=> alpha-D-Glucose 6-phosphate. ATP + alpha-D-Glucose <=> ADP + alpha-D-Glucose 6-phosphate (R01786, EC 2.7.1.2). Catalysed by glucokinase: glk (STM474_2504).
  alpha-D-Galactosyl-(1->3)-1D-myo-inositol <=> D-Galactose + myo-Inositol. alpha-D-Galactosyl-(1->3)-1D-myo-inositol + H2O <=> myo-Inositol + D-Galactose (R01194, EC 3.2.1.22). Catalysed by alpha-galactosidase: melA (STM474_4494).
  Raffinose => Sucrose. Raffinose + H2O <=> D-Galactose + Sucrose (R01103, EC 3.2.1.22). Catalysed by alpha-galactosidase: melA.
  Sucrose => D-Glucose + D-Fructose. Sucrose + H2O <=> D-Fructose + D-Glucose (R00801, EC 3.2.1.20). Catalysed by alpha-glucosidase: malZ (STM474_0420).
  Melibiose => D-Galactose + D-Glucose. Melibiose + H2O <=> D-Galactose + D-Glucose (R01101, EC 3.2.1.22). Catalysed by alpha-galactosidase: melA.
  Stachyose => D-Galactose + Raffinose. Stachyose + H2O <=> Raffinose + D-Galactose (R03634, EC 3.2.1.22). Catalysed by alpha-galactosidase: melA.
  D-Gal alpha 1->6D-Gal alpha 1->6D-Glucose => Melibiose + D-Galactose. D-Gal alpha 1->6D-Gal alpha 1->6D-Glucose + H2O <=> D-Galactose + Melibiose (R05549, EC 3.2.1.22). Catalysed by alpha-galactosidase: melA.
  D-Glucose 1-phosphate <=> UDP-glucose. UTP + D-Glucose 1-phosphate <=> Diphosphate + UDP-glucose (R00289, EC 2.7.7.9). Catalysed by UTP--glucose-1-phosphate uridylyltransferase: galU (STM474_1769), galF (STM474_2183).
  D-Glucose 1-phosphate <=> alpha-D-Glucose 6-phosphate (R00959, EC 5.4.2.2). Catalysed by phosphoglucomutase: pgm (STM474_0719).
  3-beta-D-Galactosyl-sn-glycerol <=> Glycerol + D-Galactose. 3-beta-D-Galactosyl-sn-glycerol + H2O <=> D-Galactose + Glycerol (R01104, EC 3.2.1.22). Catalysed by alpha-galactosidase: melA.
  Epimelibiose <=> D-Mannose + D-Galactose. Epimelibiose + H2O <=> D-Mannose + D-Galactose (R01329, EC 3.2.1.22). Catalysed by alpha-galactosidase: melA.
  Melibiitol <=> D-Sorbitol + D-Galactose. Melibiitol + H2O <=> D-Sorbitol + D-Galactose (R02926, EC 3.2.1.22). Catalysed by alpha-galactosidase: melA.

[Modules complete in this genome]
  Galactonate degradation, De Ley-Doudoroff pathway, galactonate => glycerate-3P (M00552)
  Galactose degradation, Leloir pathway, galactose => alpha-D-glucose-1P (M00632)
  UDP-Gal biosynthesis, Gal => UDP-Gal (M00554)
